# Cardiolipin Biosynthesis CL(14:0/14:0/20:4(5Z,8Z,11Z,14Z)/18:2(9Z,12Z)) (SMP0273443)

Organism: Mus musculus
Category: Metabolite Pathway / Metabolic

## Summary
Cardiolipin (CL) is an important component of the inner mitochondrial membrane where it constitutes about 20% of the total lipid composition. It is essential for the optimal function of numerous enzymes that are involved in mitochondrial energy metabolism (Wikipedia). Cardiolipin biosynthesis occurs mainly in the mitochondria, but there also exists an alternative synthesis route for CDP-diacylglycerol that takes place in the endoplasmic reticulum. This second route may supplement this pathway. All membrane-localized enzymes are coloured dark green in the image. First, dihydroxyacetone phosphate (or glycerone phosphate) from glycolysis is used by the cytosolic enzyme glycerol-3-phosphate dehydrogenase [NAD(+)] to synthesize sn-glycerol 3-phosphate. Second, the mitochondrial outer membrane enzyme glycerol-3-phosphate acyltransferase esterifies an acyl-group to the sn-1 position of sn-glycerol 3-phosphate to form 1-acyl-sn-glycerol 3-phosphate (lysophosphatidic acid or LPA). Third, the enzyme 1-acyl-sn-glycerol-3-phosphate acyltransferase converts LPA into phosphatidic acid (PA or 1,2-diacyl-sn-glycerol 3-phosphate) by esterifying an acyl-group to the sn-2 position of the glycerol backbone. PA is then transferred to the inner mitochondrial membrane to continue cardiolipin synthesis. Fourth, magnesium-dependent phosphatidate cytidylyltransferase catalyzes the conversion of PA into CDP-diacylglycerol. Fifth, CDP-diacylglycerol--glycerol-3-phosphate 3-phosphatidyltransferase synthesizes phosphatidylglycerophosphate (PGP). Sixth, phosphatidylglycerophosphatase and protein-tyrosine phosphatase dephosphorylates PGP to form phosphatidylglycerol (PG). Last, cardiolipin synthase catalyzes the synthesis of cardiolipin by transferring a phosphatidyl group from a second CDP-diacylglycerol to PG. It requires a divalent metal cation cofactor.

## Proteins
Glycerol-3-phosphate dehydrogenase [NAD(+)], cytoplasmic (Gpd1, P13707); Glycerol-3-phosphate dehydrogenase [NAD(+)], cytoplasmic (Gpd1, Q5DTS5); 1-Acyl-sn-glycerol-3-phosphate acyltransferase epsilon (Agpat5, Q9D1E8); 1-acyl-sn-glycerol-3-phosphate acyltransferase epsilon (Agpat5, Q8CGN6); Phosphatidate cytidylyltransferase 2 (Cds2, Q99L43); Phosphatidate cytidylyltransferase 2 (Cds2, Q6NSU1); CDP-diacylglycerol--glycerol-3-phosphate 3-phosphatidyltransferase, mitochondrial (Pgs1, Q8BHF7); CDP-diacylglycerol--glycerol-3-phosphate 3-phosphatidyltransferase, mitochondrial (Pgs1, Q8R4R7); Phosphatidylglycerophosphatase and protein-tyrosine phosphatase 1 (Ptpmt1, Q66GT5); Phosphatidylglycerophosphatase and protein-tyrosine phosphatase 1 (Ptpmt1, Q9D622); Glycerol-3-phosphate acyltransferase; Cardiolipin synthase

## Genes in the diagram
Gpam, Crls1

## Metabolites
CDP-DG(14:0/14:0); CDP-DG(20:4(5Z,8Z,11Z,14Z)/18:2(9Z,12Z)); Coenzyme A; Cytidine monophosphate; Cytidine triphosphate; Dihydroxyacetone phosphate; Glycerol 3-phosphate; Hydrogen Ion; LysoPA(14:0/0:0); NAD; NADH; PA(14:0/14:0); PG(16:0/16:0); PGP(14:0/14:0); Phosphate; Pyrophosphate; Tetradecanoyl-CoA ; Water

## Reactions among these elements
1. Dihydroxyacetone phosphate + NADH => Glycerol 3-phosphate + NAD; catalysed by Glycerol-3-phosphate dehydrogenase [NAD(+)], cytoplasmic (Gpd1)
2. CDP-DG(14:0/14:0) + Glycerol 3-phosphate => PGP(14:0/14:0) + Cytidine monophosphate; catalysed by CDP-diacylglycerol--glycerol-3-phosphate 3-phosphatidyltransferase, mitochondrial
3. Tetradecanoyl-CoA  + Glycerol 3-phosphate => Coenzyme A + LysoPA(14:0/0:0); catalysed by Glycerol-3-phosphate acyltransferase (Gpam), glycerol-3-phosphate acyltransferase
4. LysoPA(14:0/0:0) + Tetradecanoyl-CoA  => Coenzyme A + PA(14:0/14:0); catalysed by 1-Acyl-sn-glycerol-3-phosphate acyltransferase epsilon

## References
PMID 3027100, PMID 3755721, PMID 3015943, PMID 1721057, PMID 16682971, PMID 16141072